Biosynthesis of ansamycins in Mycobacterium tuberculosis CDC1551
Subsystem of Path2Models BMID000000141283, a genome-scale metabolic model of Mycobacterium tuberculosis CDC1551. It holds 1 reaction and 1 gene.
The model assigns no subsystems; reactions are grouped by the KEGG pathway of their KEGG reaction, so a group may be only a fragment of its pathway. Arrows are two-way because the pipeline did not curate directions.

reaction | equation | compartment | EC | gene rule | PMID
sedoheptulose-7-phosphate:D-glyceraldehyde-3-phosphate glycolaldehydetransferase | sedoheptulose 7-phosphate(2-) + 1-deoxy-1-imino-D-erythrose 4-phosphate ⇌ 3-amino-3-deoxy-D-fructose 6-phosphate + D-ribose 5-phosphate | intracellular | 2.2.1.-, 2.2.1.1 | MT1496 | -